Cell Envelope Biosynthesis in Bacteroides plebeius DSM 17135
Subsystem of EMBL GEMs Bacteroides plebeius DSM 17135, a genome-scale metabolic model of Bacteroides plebeius DSM 17135. It holds 120 reactions and 33 genes.
The model file names no subsystems; reactions are grouped by the subsystem or pathway that their identifiers have in BiGG, VMH, KEGG or MetaCyc, so a group may be only a fragment of its pathway.

- Acetoacetyl-ACP + H+ + Nicotinamide adenine dinucleotide phosphate - reduced <-> (3R)-3-Hydroxyacyl-[acyl-carrier protein] + Nicotinamide adenine dinucleotide phosphate in the cytosol. 3-oxoacyl-[acyl-carrier-protein] reductase (n-C4:0) (EC 1.1.1.100), encoded by fabG [WP_007557941_1] or fabG [WP_007558451_1] or WP_007561010.1.
- (3R)-3-Hydroxyacyl-[acyl-carrier protein] -> But-2-enoyl-[acyl-carrier protein] + H2O in the cytosol. 3-hydroxyacyl-[acyl-carrier-protein] dehydratase (n-C4:0) (EC 4.2.1.58), no gene assigned.
- But-2-enoyl-[acyl-carrier protein] + H+ + Nicotinamide adenine dinucleotide - reduced -> Butyryl-ACP (n-C4:0ACP) + Nicotinamide adenine dinucleotide in the cytosol. Enoyl-[acyl-carrier-protein] reductase (NADH) (n-C4:0) (EC 2.3.1.-), encoded by BACPLE_RS01785 [WP_007558370_1] or BACPLE_RS14410 [WP_007563250_1].
- Butyryl-ACP (n-C4:0ACP) + H+ + Malonyl-[acyl-carrier protein] -> 3-Oxohexanoyl-[acyl-carrier protein] + Acyl carrier protein + CO2 in the cytosol. 3-oxoacyl-[acyl-carrier-protein] synthase (n-C6:0) (EC 2.3.1.86), encoded by BACPLE_RS02010 [WP_007558439_1] or fabF [WP_007560725_1] or BACPLE_RS06065 [WP_040312523_1].
- 3-Oxohexanoyl-[acyl-carrier protein] + H+ + Nicotinamide adenine dinucleotide phosphate - reduced <-> (R)-3-Hydroxyhexanoyl-[acyl-carrier protein] + Nicotinamide adenine dinucleotide phosphate in the cytosol. 3-oxoacyl-[acyl-carrier-protein] reductase (n-C6:0) (EC 2.3.1.86), encoded by fabG [WP_007557941_1] or fabG [WP_007558451_1] or WP_007561010.1.
- (R)-3-Hydroxyhexanoyl-[acyl-carrier protein] -> H2O + Trans-Hex-2-enoyl-[acyl-carrier protein] in the cytosol. 3-hydroxyacyl-[acyl-carrier-protein] dehydratase (n-C6:0) (EC 4.2.1.59), no gene assigned.
- H+ + Nicotinamide adenine dinucleotide - reduced + Trans-Hex-2-enoyl-[acyl-carrier protein] -> Hexanoyl-ACP (n-C6:0ACP) + Nicotinamide adenine dinucleotide in the cytosol. Enoyl-[acyl-carrier-protein] reductase (NADH) (n-C6:0) (EC 2.3.1.-), encoded by BACPLE_RS01785 [WP_007558370_1] or BACPLE_RS14410 [WP_007563250_1].
- H+ + Hexanoyl-ACP (n-C6:0ACP) + Malonyl-[acyl-carrier protein] -> 3-Oxooctanoyl-[acyl-carrier protein] + Acyl carrier protein + CO2 in the cytosol. 3-oxoacyl-[acyl-carrier-protein] synthase (n-C8:0) (EC 2.3.1.86), encoded by BACPLE_RS02010 [WP_007558439_1] or fabF [WP_007560725_1] or BACPLE_RS06065 [WP_040312523_1].
- 3-Oxooctanoyl-[acyl-carrier protein] + H+ + Nicotinamide adenine dinucleotide phosphate - reduced <-> (R)-3-Hydroxyoctanoyl-[acyl-carrier protein] + Nicotinamide adenine dinucleotide phosphate in the cytosol. 3-oxoacyl-[acyl-carrier-protein] reductase (n-C8:0) (EC 2.3.1.86), encoded by fabG [WP_007557941_1] or fabG [WP_007558451_1] or WP_007561010.1.
- (R)-3-Hydroxyoctanoyl-[acyl-carrier protein] -> H2O + Trans-Oct-2-enoyl-[acyl-carrier protein] in the cytosol. 3-hydroxyacyl-[acyl-carrier-protein] dehydratase (n-C8:0) (EC 4.2.1.59), no gene assigned.
- H+ + Nicotinamide adenine dinucleotide - reduced + Trans-Oct-2-enoyl-[acyl-carrier protein] -> Nicotinamide adenine dinucleotide + Octanoyl-ACP (n-C8:0ACP) in the cytosol. Enoyl-[acyl-carrier-protein] reductase (NADH) (n-C8:0) (EC 2.3.1.-), encoded by BACPLE_RS01785 [WP_007558370_1] or BACPLE_RS14410 [WP_007563250_1].
- H+ + Malonyl-[acyl-carrier protein] + Octanoyl-ACP (n-C8:0ACP) -> 3-Oxodecanoyl-[acyl-carrier protein] + Acyl carrier protein + CO2 in the cytosol. 3-oxoacyl-[acyl-carrier-protein] synthase (n-C10:0) (EC 2.3.1.86), encoded by BACPLE_RS02010 [WP_007558439_1] or fabF [WP_007560725_1] or BACPLE_RS06065 [WP_040312523_1].
- 3-Oxodecanoyl-[acyl-carrier protein] + H+ + Nicotinamide adenine dinucleotide phosphate - reduced <-> (R)-3-Hydroxydecanoyl-[acyl-carrier protein] + Nicotinamide adenine dinucleotide phosphate in the cytosol. 3-oxoacyl-[acyl-carrier-protein] reductase (n-C10:0) (EC 2.3.1.86), encoded by fabG [WP_007557941_1] or fabG [WP_007558451_1] or WP_007561010.1.
- (R)-3-Hydroxydecanoyl-[acyl-carrier protein] -> H2O + Trans-Dec-2-enoyl-[acyl-carrier protein] in the cytosol. 3-hydroxyacyl-[acyl-carrier-protein] dehydratase (n-C10:0) (EC 4.2.1.59), no gene assigned.
- H+ + Nicotinamide adenine dinucleotide - reduced + Trans-Dec-2-enoyl-[acyl-carrier protein] -> Decanoyl-ACP (n-C10:0ACP) + Nicotinamide adenine dinucleotide in the cytosol. Enoyl-[acyl-carrier-protein] reductase (NADH) (n-C10:0) (EC 2.3.1.-), encoded by BACPLE_RS01785 [WP_007558370_1] or BACPLE_RS14410 [WP_007563250_1].
- Decanoyl-ACP (n-C10:0ACP) + H+ + Malonyl-[acyl-carrier protein] -> 3-Oxododecanoyl-[acyl-carrier protein] + Acyl carrier protein + CO2 in the cytosol. 3-oxoacyl-[acyl-carrier-protein] synthase (n-C12:0) (EC 2.3.1.86), encoded by BACPLE_RS02010 [WP_007558439_1] or fabF [WP_007560725_1] or BACPLE_RS06065 [WP_040312523_1].
- 3-Oxododecanoyl-[acyl-carrier protein] + H+ + Nicotinamide adenine dinucleotide phosphate - reduced <-> (R)-3-Hydroxydodecanoyl-[acyl-carrier protein] + Nicotinamide adenine dinucleotide phosphate in the cytosol. 3-oxoacyl-[acyl-carrier-protein] reductase (n-C12:0) (EC 2.3.1.86), encoded by fabG [WP_007557941_1] or fabG [WP_007558451_1] or WP_007561010.1.
- (R)-3-Hydroxydodecanoyl-[acyl-carrier protein] -> H2O + Trans-Dodec-2-enoyl-[acyl-carrier protein] in the cytosol. 3-hydroxyacyl-[acyl-carrier-protein] dehydratase (n-C12:0) (EC 4.2.1.59), no gene assigned.
- H+ + Nicotinamide adenine dinucleotide - reduced + Trans-Dodec-2-enoyl-[acyl-carrier protein] -> Dodecanoyl-ACP (n-C12:0ACP) + Nicotinamide adenine dinucleotide in the cytosol. Enoyl-[acyl-carrier-protein] reductase (NADH) (n-C12:0) (EC 2.3.1.-), encoded by BACPLE_RS01785 [WP_007558370_1] or BACPLE_RS14410 [WP_007563250_1].
- Dodecanoyl-ACP (n-C12:0ACP) + H+ + Malonyl-[acyl-carrier protein] -> 3-Oxotetradecanoyl-[acyl-carrier protein] + Acyl carrier protein + CO2 in the cytosol. 3-oxoacyl-[acyl-carrier-protein] synthase (n-C14:0) (EC 2.3.1.86), encoded by BACPLE_RS02010 [WP_007558439_1] or fabF [WP_007560725_1] or BACPLE_RS06065 [WP_040312523_1].
- 3-Oxotetradecanoyl-[acyl-carrier protein] + H+ + Nicotinamide adenine dinucleotide phosphate - reduced <-> (R)-3-Hydroxytetradecanoyl-[acyl-carrier protein] + Nicotinamide adenine dinucleotide phosphate in the cytosol. 3-oxoacyl-[acyl-carrier-protein] reductase (n-C14:0) (EC 2.3.1.86), encoded by fabG [WP_007557941_1] or fabG [WP_007558451_1] or WP_007561010.1.
- (R)-3-Hydroxytetradecanoyl-[acyl-carrier protein] -> H2O + Trans-Tetradec-2-enoyl-[acyl-carrier protein] in the cytosol. 3-hydroxyacyl-[acyl-carrier-protein] dehydratase (n-C14:0) (EC 4.2.1.59), no gene assigned.
- H+ + Nicotinamide adenine dinucleotide - reduced + Trans-Tetradec-2-enoyl-[acyl-carrier protein] -> Myristoyl-ACP (n-C14:0ACP) + Nicotinamide adenine dinucleotide in the cytosol. Enoyl-[acyl-carrier-protein] reductase (NADH) (n-C14:0) (EC 2.3.1.-), encoded by BACPLE_RS01785 [WP_007558370_1] or BACPLE_RS14410 [WP_007563250_1].
- H+ + Malonyl-[acyl-carrier protein] + Myristoyl-ACP (n-C14:0ACP) -> 3-Oxohexadecanoyl-[acyl-carrier protein] + Acyl carrier protein + CO2 in the cytosol. 3-oxoacyl-[acyl-carrier-protein] synthase (n-C16:0) (EC 2.3.1.86), encoded by BACPLE_RS02010 [WP_007558439_1] or fabF [WP_007560725_1] or BACPLE_RS06065 [WP_040312523_1].
- 3-Oxohexadecanoyl-[acyl-carrier protein] + H+ + Nicotinamide adenine dinucleotide phosphate - reduced <-> R-3-hydroxypalmitoyl-[acyl-carrier protein] + Nicotinamide adenine dinucleotide phosphate in the cytosol. 3-oxoacyl-[acyl-carrier-protein] reductase (n-C16:0) (EC 2.3.1.86), encoded by fabG [WP_007557941_1] or fabG [WP_007558451_1] or WP_007561010.1.
- R-3-hydroxypalmitoyl-[acyl-carrier protein] -> H2O + Trans-Hexadec-2-enoyl-[acyl-carrier protein] in the cytosol. 3-hydroxyacyl-[acyl-carrier-protein] dehydratase (n-C16:0) (EC 4.2.1.59), no gene assigned.
- H+ + Nicotinamide adenine dinucleotide - reduced + Trans-Hexadec-2-enoyl-[acyl-carrier protein] -> Nicotinamide adenine dinucleotide + Palmitoyl-ACP (n-C16:0ACP) in the cytosol. Enoyl-[acyl-carrier-protein] reductase (NADH) (n-C16:0) (EC 1.3.1.9), encoded by BACPLE_RS01785 [WP_007558370_1] or BACPLE_RS14410 [WP_007563250_1].
- H+ + Malonyl-[acyl-carrier protein] + Palmitoyl-ACP (n-C16:0ACP) -> 3-Oxooctadecanoyl-[acyl-carrier protein] + Acyl carrier protein + CO2 in the cytosol. 3-oxoacyl-[acyl-carrier-protein] synthase (n-C18:0) (EC 2.3.1.41), encoded by BACPLE_RS02010 [WP_007558439_1] or fabF [WP_007560725_1] or BACPLE_RS06065 [WP_040312523_1].
- 3-Oxooctadecanoyl-[acyl-carrier protein] + H+ + Nicotinamide adenine dinucleotide phosphate - reduced <-> (R)-3-Hydroxyoctadecanoyl-[acyl-carrier protein] + Nicotinamide adenine dinucleotide phosphate in the cytosol. 3-oxoacyl-[acyl-carrier-protein] reductase (n-C18:0) (EC 1.1.1.100), encoded by fabG [WP_007557941_1] or fabG [WP_007558451_1] or WP_007561010.1.
- (R)-3-Hydroxyoctadecanoyl-[acyl-carrier protein] -> H2O + Trans-octadec-2-enoyl-[acyl-carrier protein] in the cytosol. 3-hydroxyacyl-[acyl-carrier-protein] dehydratase (n-C18:0) (EC 4.2.1.61), no gene assigned.
- H+ + Nicotinamide adenine dinucleotide - reduced + Trans-octadec-2-enoyl-[acyl-carrier protein] -> Nicotinamide adenine dinucleotide + Octadecanoyl-ACP (n-C18:0ACP) in the cytosol. Enoyl-[acyl-carrier-protein] reductase (NADH) (n-C18:0) (EC 1.3.1.9), encoded by BACPLE_RS01785 [WP_007558370_1] or BACPLE_RS14410 [WP_007563250_1].
- H+ + Nicotinamide adenine dinucleotide phosphate - reduced + Trans-octadec-2-enoyl-[acyl-carrier protein] -> Nicotinamide adenine dinucleotide phosphate + Octadecanoyl-ACP (n-C18:0ACP) in the cytosol. Enoyl-[acyl-carrier-protein] reductase (NADPH) (n-C18:0) (EC 1.3.1.10), encoded by BACPLE_RS14410 [WP_007563250_1].
- Acyl carrier protein + ATP + Tetradecanoate (n-C14:0) -> AMP + Myristoyl-ACP (n-C14:0ACP) + Diphosphate in the cytosol. Acyl-[acyl-carrier-protein] synthetase (n-C14:0) (EC 6.2.1.20), encoded by BACPLE_RS13495 [WP_007562918_1].
- Acyl carrier protein + ATP + Tetradecenoate (n-C14:1) -> AMP + Diphosphate + Cis-tetradec-7-enoyl-[acyl-carrier protein] (n-C14:1) in the cytosol. Acyl-[acyl-carrier-protein] synthetase  (n-C14:1) (EC 6.2.1.20), encoded by BACPLE_RS13495 [WP_007562918_1].
- H+ + Malonyl-[acyl-carrier protein] + Cis-tetradec-7-enoyl-[acyl-carrier protein] (n-C14:1) -> 3-oxo-cis-palm-9-eoyl-[acyl-carrier protein] + Acyl carrier protein + CO2 in the cytosol. 3-oxoacyl-[acyl-carrier-protein] synthase (n-C16:1) (EC 2.3.1.41), encoded by BACPLE_RS02010 [WP_007558439_1] or fabF [WP_007560725_1] or BACPLE_RS06065 [WP_040312523_1].
- 3-oxo-cis-palm-9-eoyl-[acyl-carrier protein] + H+ + Nicotinamide adenine dinucleotide phosphate - reduced -> (R)-3-hydroxy-cis-palm-9-eoyl-[acyl-carrier protein] + Nicotinamide adenine dinucleotide phosphate in the cytosol. 3-oxoacyl-[acyl-carrier-protein] reductase (n-C16:1) (EC 1.1.1.100), encoded by fabG [WP_007557941_1] or fabG [WP_007558451_1] or WP_007561010.1.
- (R)-3-hydroxy-cis-palm-9-eoyl-[acyl-carrier protein] -> H2O + Trans-3-cis-9-palmitoleoyl-[acyl-carrier protein] in the cytosol. 3-hydroxyacyl-[acyl-carrier-protein] dehydratase (n-C16:1) (EC 4.2.1.61), no gene assigned.
- H+ + Nicotinamide adenine dinucleotide - reduced + Trans-3-cis-9-palmitoleoyl-[acyl-carrier protein] -> Cis-hexadec-9-enoyl-[acyl-carrier protein] (n-C16:1) + Nicotinamide adenine dinucleotide in the cytosol. Enoyl-[acyl-carrier-protein] reductase (NADH) (n-C16:1) (EC 1.3.1.9), encoded by BACPLE_RS01785 [WP_007558370_1] or BACPLE_RS14410 [WP_007563250_1].
- H+ + Cis-hexadec-9-enoyl-[acyl-carrier protein] (n-C16:1) + Malonyl-[acyl-carrier protein] -> 3-oxo-cis-vacc-11-enoyl-[acyl-carrier protein] + Acyl carrier protein + CO2 in the cytosol. 3-oxoacyl-[acyl-carrier-protein] synthase (n-C18:1) (EC 2.3.1.179), encoded by BACPLE_RS02010 [WP_007558439_1] or fabF [WP_007560725_1] or BACPLE_RS06065 [WP_040312523_1].
- 3-oxo-cis-vacc-11-enoyl-[acyl-carrier protein] + H+ + Nicotinamide adenine dinucleotide phosphate - reduced -> (R)-3-hydroxy-cis-vacc-11-enoyl-[acyl-carrier protein] + Nicotinamide adenine dinucleotide phosphate in the cytosol. 3-oxoacyl-[acyl-carrier-protein] reductase (n-C18:1) (EC 1.1.1.100), encoded by fabG [WP_007557941_1] or fabG [WP_007558451_1] or WP_007561010.1.
- (R)-3-hydroxy-cis-vacc-11-enoyl-[acyl-carrier protein] -> H2O + Trans-3-cis-11-vacceoyl-[acyl-carrier protein] in the cytosol. 3-hydroxyacyl-[acyl-carrier-protein] dehydratase (n-C18:1) (EC 4.2.1.61), no gene assigned.
- H+ + Nicotinamide adenine dinucleotide - reduced + Trans-3-cis-11-vacceoyl-[acyl-carrier protein] -> Nicotinamide adenine dinucleotide + Cis-octadec-11-enoyl-[acyl-carrier protein] (n-C18:1) in the cytosol. Enoyl-[acyl-carrier-protein] reductase (NADH) (n-C18:1) (EC 1.3.1.9), encoded by BACPLE_RS01785 [WP_007558370_1] or BACPLE_RS14410 [WP_007563250_1].
- H+ + Nicotinamide adenine dinucleotide phosphate - reduced + Trans-3-cis-11-vacceoyl-[acyl-carrier protein] -> Nicotinamide adenine dinucleotide phosphate + Cis-octadec-11-enoyl-[acyl-carrier protein] (n-C18:1) in the cytosol. Enoyl-[acyl-carrier-protein] reductase (NADPH) (n-C18:1) (EC 1.3.1.10), encoded by BACPLE_RS14410 [WP_007563250_1].
- Acyl carrier protein + ATP + Hexadecanoate (n-C16:0) -> AMP + Palmitoyl-ACP (n-C16:0ACP) + Diphosphate in the cytosol. Acyl-[acyl-carrier-protein] synthetase  (n-C16:0) (EC 6.2.1.20), encoded by BACPLE_RS13495 [WP_007562918_1].
- Acyl carrier protein + ATP + Hexadecenoate (n-C16:1) -> AMP + Cis-hexadec-9-enoyl-[acyl-carrier protein] (n-C16:1) + Diphosphate in the cytosol. Acyl-[acyl-carrier-protein] synthetase  (n-C16:1), encoded by BACPLE_RS13495 [WP_007562918_1].
- Acyl carrier protein + ATP + Octadecenoate (n-C18:1) -> AMP + Cis-octadec-11-enoyl-[acyl-carrier protein] (n-C18:1) + Diphosphate in the cytosol. Acyl-[acyl-carrier-protein] synthetase  (n-C18:1), encoded by BACPLE_RS13495 [WP_007562918_1].
- Acyl carrier protein + ATP + Octadecanoate (n-C18:0) -> AMP + Octadecanoyl-ACP (n-C18:0ACP) + Diphosphate in the cytosol. Acyl-[acyl-carrier-protein] synthetase  (n-C18:0) (EC 6.2.1.20), encoded by BACPLE_RS13495 [WP_007562918_1].
- Acyl carrier protein + ATP + Dodecanoate (n-C12:0) -> AMP + Dodecanoyl-ACP (n-C12:0ACP) + Diphosphate in the cytosol. Acyl-[acyl-carrier-protein] synthetase  (n-C12:0) (EC 6.2.1.), encoded by BACPLE_RS13495 [WP_007562918_1].
- Acyl carrier protein + ATP + Decanoate (n-C10:0) -> AMP + Decanoyl-ACP (n-C10:0ACP) + Diphosphate in the cytosol. Acyl-[acyl-carrier-protein] synthetase  (n-C10:0) (EC 6.2.1.20), encoded by BACPLE_RS13495 [WP_007562918_1].
- Acyl carrier protein + ATP + Octanoate (n-C8:0) -> AMP + Octanoyl-ACP (n-C8:0ACP) + Diphosphate in the cytosol. Acyl-[acyl-carrier-protein] synthetase  (n-C8:0) (EC 6.2.1.), encoded by BACPLE_RS13495 [WP_007562918_1].
- H+ + Nicotinamide adenine dinucleotide phosphate - reduced + Trans-3-cis-9-palmitoleoyl-[acyl-carrier protein] -> Cis-hexadec-9-enoyl-[acyl-carrier protein] (n-C16:1) + Nicotinamide adenine dinucleotide phosphate in the cytosol. Enoyl-[acyl-carrier-protein] reductase (NADPH) (n-C16:1) (EC 1.3.1.10), encoded by BACPLE_RS14410 [WP_007563250_1].
- H+ + Nicotinamide adenine dinucleotide phosphate - reduced + Trans-Hexadec-2-enoyl-[acyl-carrier protein] -> Nicotinamide adenine dinucleotide phosphate + Palmitoyl-ACP (n-C16:0ACP) in the cytosol. Enoyl-[acyl-carrier-protein] reductase (NADPH) (n-C16:0) (EC 1.3.1.10), encoded by BACPLE_RS14410 [WP_007563250_1].
- H+ + Nicotinamide adenine dinucleotide phosphate - reduced + Trans-Tetradec-2-enoyl-[acyl-carrier protein] -> Myristoyl-ACP (n-C14:0ACP) + Nicotinamide adenine dinucleotide phosphate in the cytosol. Enoyl-[acyl-carrier-protein] reductase (NADPH) (n-C14:0) (EC 2.3.1.86), encoded by BACPLE_RS14410 [WP_007563250_1].
- H+ + Nicotinamide adenine dinucleotide phosphate - reduced + Trans-Dodec-2-enoyl-[acyl-carrier protein] -> Dodecanoyl-ACP (n-C12:0ACP) + Nicotinamide adenine dinucleotide phosphate in the cytosol. Enoyl-[acyl-carrier-protein] reductase (NADPH) (n-C12:0) (EC 2.3.1.86), encoded by BACPLE_RS14410 [WP_007563250_1].
- H+ + Nicotinamide adenine dinucleotide phosphate - reduced + Trans-Dec-2-enoyl-[acyl-carrier protein] -> Decanoyl-ACP (n-C10:0ACP) + Nicotinamide adenine dinucleotide phosphate in the cytosol. Enoyl-[acyl-carrier-protein] reductase (NADPH) (n-C10:0) (EC 2.3.1.86), encoded by BACPLE_RS14410 [WP_007563250_1].
- Trans-Dec-2-enoyl-[acyl-carrier protein] <-> Cis-dec-3-enoyl-[acyl-carrier protein] (n-C10:1) in the cytosol. Trans-2-decenoyl-ACP isomerase, no gene assigned.
- Cis-dec-3-enoyl-[acyl-carrier protein] (n-C10:1) + H+ + Malonyl-[acyl-carrier protein] -> 3-oxo-cis-dodec-5-enoyl-[acyl-carrier protein] + Acyl carrier protein + CO2 in the cytosol. 3-oxoacyl-[acyl-carrier-protein] synthase (n-C12:1) (EC 2.3.1.41), encoded by BACPLE_RS02010 [WP_007558439_1] or fabF [WP_007560725_1] or BACPLE_RS06065 [WP_040312523_1].
- 3-oxo-cis-dodec-5-enoyl-[acyl-carrier protein] + H+ + Nicotinamide adenine dinucleotide phosphate - reduced -> (R)-3-hydroxy-cis-dodec-5-enoyl-[acyl-carrier protein] + Nicotinamide adenine dinucleotide phosphate in the cytosol. 3-oxoacyl-[acyl-carrier-protein] reductase (n-C12:1) (EC 1.1.1.100), encoded by fabG [WP_007557941_1] or fabG [WP_007558451_1] or WP_007561010.1.
- (R)-3-hydroxy-cis-dodec-5-enoyl-[acyl-carrier protein] -> H2O + Trans-3-cis-5-dodecenoyl-[acyl-carrier protein] in the cytosol. 3-hydroxyacyl-[acyl-carrier-protein] dehydratase (n-C12:1) (EC 4.2.1.61), no gene assigned.
- H+ + Nicotinamide adenine dinucleotide - reduced + Trans-3-cis-5-dodecenoyl-[acyl-carrier protein] -> Cis-dodec-5-enoyl-[acyl-carrier protein] (n-C12:1) + Nicotinamide adenine dinucleotide in the cytosol. Enoyl-[acyl-carrier-protein] reductase (NADH) (n-C12:1) (EC 1.3.1.9), encoded by BACPLE_RS01785 [WP_007558370_1] or BACPLE_RS14410 [WP_007563250_1].
- Cis-dodec-5-enoyl-[acyl-carrier protein] (n-C12:1) + H+ + Malonyl-[acyl-carrier protein] -> 3-oxo-cis-myristol-7-eoyl-[acyl-carrier protein] + Acyl carrier protein + CO2 in the cytosol. 3-oxoacyl-[acyl-carrier-protein] synthase (n-C14:1) (EC 2.3.1.41), encoded by BACPLE_RS02010 [WP_007558439_1] or fabF [WP_007560725_1] or BACPLE_RS06065 [WP_040312523_1].
- 3-oxo-cis-myristol-7-eoyl-[acyl-carrier protein] + H+ + Nicotinamide adenine dinucleotide phosphate - reduced -> (R)-3-hydroxy-cis-myristol-7-eoyl-[acyl-carrier protein] + Nicotinamide adenine dinucleotide phosphate in the cytosol. 3-oxoacyl-[acyl-carrier-protein] reductase (n-C14:1) (EC 1.1.1.100), encoded by fabG [WP_007557941_1] or fabG [WP_007558451_1] or WP_007561010.1.
- (R)-3-hydroxy-cis-myristol-7-eoyl-[acyl-carrier protein] -> H2O + Trans-3-cis-7-myristoleoyl-[acyl-carrier protein] in the cytosol. 3-hydroxyacyl-[acyl-carrier-protein] dehydratase (n-C14:1) (EC 4.2.1.61), no gene assigned.
- H+ + Nicotinamide adenine dinucleotide - reduced + Trans-3-cis-7-myristoleoyl-[acyl-carrier protein] -> Nicotinamide adenine dinucleotide + Cis-tetradec-7-enoyl-[acyl-carrier protein] (n-C14:1) in the cytosol. Enoyl-[acyl-carrier-protein] reductase (NADH) (n-C14:1) (EC 1.3.1.9), encoded by BACPLE_RS01785 [WP_007558370_1] or BACPLE_RS14410 [WP_007563250_1].
- H+ + Nicotinamide adenine dinucleotide phosphate - reduced + Trans-3-cis-7-myristoleoyl-[acyl-carrier protein] -> Nicotinamide adenine dinucleotide phosphate + Cis-tetradec-7-enoyl-[acyl-carrier protein] (n-C14:1) in the cytosol. Enoyl-[acyl-carrier-protein] reductase (NADPH) (n-C14:1) (EC 1.3.1.10), encoded by BACPLE_RS14410 [WP_007563250_1].
- H+ + Nicotinamide adenine dinucleotide phosphate - reduced + Trans-3-cis-5-dodecenoyl-[acyl-carrier protein] -> Cis-dodec-5-enoyl-[acyl-carrier protein] (n-C12:1) + Nicotinamide adenine dinucleotide phosphate in the cytosol. Enoyl-[acyl-carrier-protein] reductase (NADPH) (n-C12:1) (EC 1.3.1.10), encoded by BACPLE_RS14410 [WP_007563250_1].
- H+ + Nicotinamide adenine dinucleotide phosphate - reduced + Trans-Oct-2-enoyl-[acyl-carrier protein] -> Nicotinamide adenine dinucleotide phosphate + Octanoyl-ACP (n-C8:0ACP) in the cytosol. Enoyl-[acyl-carrier-protein] reductase (NADPH) (n-C8:0) (EC 2.3.1.86), encoded by BACPLE_RS14410 [WP_007563250_1].
- H+ + Nicotinamide adenine dinucleotide phosphate - reduced + Trans-Hex-2-enoyl-[acyl-carrier protein] -> Hexanoyl-ACP (n-C6:0ACP) + Nicotinamide adenine dinucleotide phosphate in the cytosol. Enoyl-[acyl-carrier-protein] reductase (NADPH) (n-C6:0) (EC 2.3.1.86), encoded by BACPLE_RS14410 [WP_007563250_1].
- But-2-enoyl-[acyl-carrier protein] + H+ + Nicotinamide adenine dinucleotide phosphate - reduced -> Butyryl-ACP (n-C4:0ACP) + Nicotinamide adenine dinucleotide phosphate in the cytosol. Enoyl-[acyl-carrier-protein] reductase (NADPH) (n-C4:0) (EC 2.3.1.86), encoded by BACPLE_RS14410 [WP_007563250_1].
- 2 D-Alanine + ATP <-> ADP + D-Alanyl-D-alanine + H+ + Phosphate in the cytosol. D-alanine-D-alanine ligase (reversible) (EC 6.3.2.4), encoded by BACPLE_RS17150 [WP_007564255_1].
- D-Alanyl-D-alanine + ATP + UDP-N-acetylmuramoyl-L-alanyl-D-gamma-glutamyl-meso-2,6-diaminopimelate -> ADP + H+ + Phosphate + UDP-N-acetylmuramoyl-L-alanyl-D-glutamyl-meso-2,6-diaminopimeloyl-D-alanyl-D-alanine in the cytosol. UDP-N-acetylmuramoyl-L-alanyl-D-glutamyl-meso-2,6-diaminopimeloyl-D-alanyl-D-alanine synthetase (EC 6.3.2.10), encoded by BACPLE_RS05625 [WP_007559726_1].
- Undecaprenyl phosphate + UDP-N-acetylmuramoyl-L-alanyl-D-glutamyl-meso-2,6-diaminopimeloyl-D-alanyl-D-alanine -> Undecaprenyl-diphospho-N-acetylmuramoyl-L-alanyl-D-glutamyl-meso-2,6-diaminopimeloyl-D-alanyl-D-alanine + UMP in the cytosol. Phospho-N-acetylmuramoyl-pentapeptide-transferase (meso-2,6-diaminopimelate) (EC 2.7.8.13), encoded by mraY [WP_007559929_1].
- UDP-N-acetyl-D-glucosamine + Undecaprenyl-diphospho-N-acetylmuramoyl-L-alanyl-D-glutamyl-meso-2,6-diaminopimeloyl-D-alanyl-D-alanine -> H+ + Undecaprenyl-diphospho-N-acetylmuramoyl-(N-acetylglucosamine)-L-ala-D-glu-meso-2,6-diaminopimeloyl-D-ala-D-ala + UDP in the cytosol. UDP-N-acetylglucosamine-N-acetylmuramyl-(pentapeptide)pyrophosphoryl-undecaprenol N-acetylglucosamine transferase (EC 2.4.1.227), encoded by murG [WP_007559923_1].
- ATP [cytosol] + Coenzyme A [cytosol] + Decanoate (n-C10:0) [periplasm] + H+ [periplasm] -> AMP [cytosol] + Decanoyl-CoA (n-C10:0CoA) [cytosol] + H+ [cytosol] + Diphosphate [cytosol]. Fatty-acid-CoA ligase (decanoate transport via vectoral Co-A coupling), encoded by BACPLE_RS01815 [WP_040312327_1].
- Decanoyl-CoA (n-C10:0CoA) + H2O -> Coenzyme A + Decanoate (n-C10:0) + H+ in the cytosol. Fatty-acid-CoA thioesterase (decanoate) (EC 3.1.2.2), no gene assigned.
- ATP [cytosol] + Coenzyme A [cytosol] + Dodecanoate (n-C12:0) [periplasm] + H+ [periplasm] -> AMP [cytosol] + Dodecanoyl-CoA (n-C12:0CoA) [cytosol] + H+ [cytosol] + Diphosphate [cytosol]. Fatty-acid-CoA ligase (dodecanoate transport via vectoral Co-A coupling), encoded by BACPLE_RS01815 [WP_040312327_1].
- Dodecanoyl-CoA (n-C12:0CoA) + H2O -> Coenzyme A + Dodecanoate (n-C12:0) + H+ in the cytosol. Fatty-acid-CoA thioesterase (dodecanoate) (EC 3.1.2.2), no gene assigned.
- ATP [cytosol] + Coenzyme A [cytosol] + H+ [periplasm] + Tetradecanoate (n-C14:0) [periplasm] -> AMP [cytosol] + H+ [cytosol] + Diphosphate [cytosol] + Tetradecanoyl-CoA (n-C14:0CoA) [cytosol]. Fatty-acid-CoA ligase (tetradecanoate transport via vectoral Co-A coupling), encoded by BACPLE_RS01815 [WP_040312327_1].
- H2O + Tetradecanoyl-CoA (n-C14:0CoA) -> Coenzyme A + H+ + Tetradecanoate (n-C14:0) in the cytosol. Fatty-acid-CoA thioesterase (tetradecanoate) (EC 3.1.2.2), no gene assigned.
- ATP [cytosol] + Coenzyme A [cytosol] + H+ [periplasm] + Tetradecenoate (n-C14:1) [periplasm] -> AMP [cytosol] + H+ [cytosol] + Diphosphate [cytosol] + Tetradecenoyl-CoA (n-C14:1CoA) [cytosol]. Fatty-acid-CoA ligase (tetradecenoate transport via vectoral Co-A coupling), encoded by BACPLE_RS01815 [WP_040312327_1].
- H2O + Tetradecenoyl-CoA (n-C14:1CoA) -> Coenzyme A + H+ + Tetradecenoate (n-C14:1) in the cytosol. Fatty-acid-CoA thioesterase (tetradecenoate), no gene assigned.
- ATP [cytosol] + Coenzyme A [cytosol] + H+ [periplasm] + Hexadecanoate (n-C16:0) [periplasm] -> AMP [cytosol] + H+ [cytosol] + Palmitoyl-CoA (n-C16:0CoA) [cytosol] + Diphosphate [cytosol]. Fatty-acid-CoA ligase (hexadecanoate transport via vectoral Co-A coupling), encoded by BACPLE_RS01815 [WP_040312327_1].
- H2O + Palmitoyl-CoA (n-C16:0CoA) -> Coenzyme A + H+ + Hexadecanoate (n-C16:0) in the cytosol. Fatty-acid-CoA thioesterase (hexadecanoate) (EC 3.1.2.22), no gene assigned.
- ATP [cytosol] + Coenzyme A [cytosol] + H+ [periplasm] + Hexadecenoate (n-C16:1) [periplasm] -> AMP [cytosol] + H+ [cytosol] + Hexadecenoyl-CoA (n-C16:1CoA) [cytosol] + Diphosphate [cytosol]. Fatty-acid-CoA ligase (hexadecenoate transport via vectoral Co-A coupling), encoded by BACPLE_RS01815 [WP_040312327_1].
- H2O + Hexadecenoyl-CoA (n-C16:1CoA) -> Coenzyme A + H+ + Hexadecenoate (n-C16:1) in the cytosol. Fatty-acid-CoA thioesterase (hexadecenoate), no gene assigned.
- ATP [cytosol] + Coenzyme A [cytosol] + H+ [periplasm] + Octadecanoate (n-C18:0) [periplasm] -> AMP [cytosol] + H+ [cytosol] + Diphosphate [cytosol] + Stearoyl-CoA (n-C18:0CoA) [cytosol]. Fatty-acid-CoA ligase (octadecanoate transport via vectoral Co-A coupling), encoded by BACPLE_RS01815 [WP_040312327_1].
- H2O + Stearoyl-CoA (n-C18:0CoA) -> Coenzyme A + H+ + Octadecanoate (n-C18:0) in the cytosol. Fatty-acid-CoA thioesterase (octadecanoate) (EC 3.1.2.2), no gene assigned.
- ATP [cytosol] + Coenzyme A [cytosol] + H+ [periplasm] + Octadecenoate (n-C18:1) [periplasm] -> AMP [cytosol] + H+ [cytosol] + Octadecenoyl-CoA (n-C18:1CoA) [cytosol] + Diphosphate [cytosol]. Fatty-acid-CoA ligase (octadecenoate transport via vectoral Co-A coupling), encoded by BACPLE_RS01815 [WP_040312327_1].
- H2O + Octadecenoyl-CoA (n-C18:1CoA) -> Coenzyme A + H+ + Octadecenoate (n-C18:1) in the cytosol. Fatty-acid-CoA thioesterase (octadecenoate), no gene assigned.
- ATP [cytosol] + Coenzyme A [cytosol] + H+ [periplasm] + Hexanoate (n-C6:0) [periplasm] -> AMP [cytosol] + H+ [cytosol] + Hexanoyl-CoA (n-C6:0CoA) [cytosol] + Diphosphate [cytosol]. Fatty-acid-CoA ligase (hexanoate transport via vectoral Co-A coupling), encoded by BACPLE_RS01815 [WP_040312327_1].
- H2O + Hexanoyl-CoA (n-C6:0CoA) -> Coenzyme A + H+ + Hexanoate (n-C6:0) in the cytosol. Fatty-acid-CoA thioesterase (hexanoate), no gene assigned.
- ATP [cytosol] + Coenzyme A [cytosol] + H+ [periplasm] + Octanoate (n-C8:0) [periplasm] -> AMP [cytosol] + H+ [cytosol] + Octanoyl-CoA (n-C8:0CoA) [cytosol] + Diphosphate [cytosol]. Fatty-acid-CoA ligase (octanoate transport via vectoral Co-A coupling), encoded by BACPLE_RS01815 [WP_040312327_1].
- H2O + Octanoyl-CoA (n-C8:0CoA) -> Coenzyme A + H+ + Octanoate (n-C8:0) in the cytosol. Fatty-acid-CoA thioesterase (octanoate), no gene assigned.
- CTP + D-Glucose 1-phosphate + H+ <-> Diphosphate + CDP-glucose in the cytosol. Alpha-D-glucose cytidylyltransferase (EC 2.7.7.33), no gene assigned.
- CDP-glucose -> H2O + CDP-4-dehydro-6-deoxy-D-glucose in the cytosol. CDP glucose 4 6 dehydratase (EC 4.2.1.45), no gene assigned.
- H+ + Nicotinamide adenine dinucleotide - reduced + CDP-4-dehydro-6-deoxy-D-glucose -> H2O + Nicotinamide adenine dinucleotide + CDP-4-dehydro-3-6-dideoxy-D-glucose in the cytosol. CDP 4 dehydro 6 deoxyglucose reductase, no gene assigned.
- H+ + Nicotinamide adenine dinucleotide - reduced + CDP-4-dehydro-3-6-dideoxy-D-glucose -> Nicotinamide adenine dinucleotide + CDP-abequose in the cytosol. CDP abequose synthase, no gene assigned.
- CDP-abequose + Undecaprenyl diphosphate galactose-rhamnose-mannose -> CDP + H+ + Undecaprenyl diphosphate galactose-rhamnose-mannose-abequose in the cytosol. Abequosyl transferase, no gene assigned.
- Acetyl-CoA + Undecaprenyl diphosphate galactose-rhamnose-mannose-abequose -> Coenzyme A + Undecaprenyl diphosphate galactose-rhamnose-mannose-abequose-acetyl in the cytosol. O-antigen Acetyl-Transferase, no gene assigned.
- DTTP + D-Glucose 1-phosphate + H+ -> DTDPglucose + Diphosphate in the cytosol. Glucose-1-phosphate thymidylyltransferase (EC 2.7.7.24), encoded by rfbA [WP_007558909_1] or rfbA [WP_040313217_1].
- DTDPglucose -> DTDP-4-dehydro-6-deoxy-D-glucose + H2O in the cytosol. DTDPglucose 4,6-dehydratase (EC 4.2.1.46), encoded by BACPLE_RS03265 [WP_007558914_1] or BACPLE_RS06915 [WP_007560217_1] or rfbB [WP_007561069_1].
- DTDP-4-dehydro-6-deoxy-D-glucose -> DTDP-4-dehydro-6-deoxy-L-mannose in the cytosol. DTDP-4-dehydrorhamnose 3,5-epimerase (EC 5.1.3.13), encoded by rfbC [WP_007558911_1] or rfbC [WP_007562862_1].
- DTDP-4-dehydro-6-deoxy-L-mannose + H+ + Nicotinamide adenine dinucleotide phosphate - reduced -> DTDP-L-rhamnose + Nicotinamide adenine dinucleotide phosphate in the cytosol. DTDP-4-dehydrorhamnose reductase (EC 1.1.1.133), encoded by BACPLE_RS02855 [WP_007558757_1] or rfbD [WP_007563499_1].
- DTDP-L-rhamnose + Undecaprenyl diphosphate galactose -> DTDP + H+ + Undecaprenyl diphosphate galactose-rhamnose in the cytosol. Rhamnosyl transferase, no gene assigned.
- GDP-D-mannose + Undecaprenyl diphosphate galactose-rhamnose -> GDP + H+ + Undecaprenyl diphosphate galactose-rhamnose-mannose in the cytosol. Mannosyl transferase, no gene assigned.
- D-Fructose 6-phosphate + L-Glutamine -> D-Glucosamine 6-phosphate + L-Glutamate in the cytosol. Glutamine-fructose-6-phosphate transaminase (EC 2.6.1.16), encoded by glmS [WP_007564532_1].
- D-Glutamate <-> L-Glutamate in the cytosol. Glutamate racemase (EC 5.1.1.3), encoded by murI [WP_007560683_1].
- GDP + H+ + D-Mannose 1-phosphate -> GDP-D-mannose + Phosphate in the cytosol. Mannose-1-phosphate guanylyltransferase (GDP) (EC 2.7.7.22), encoded by BACPLE_RS05985 [WP_007559843_1] or BACPLE_RS13200 [WP_007562807_1] or BACPLE_RS13475 [WP_007562911_1].
- GDP-D-mannose + H2O -> GDP + H+ + D-Mannose in the cytosol. GDP-mannose mannosyl hydrolase, no gene assigned.
- H2O + 1D-myo-Inositol 1-phosphate -> Myo-Inositol + Phosphate in the cytosol. Myo-inositol 1-phosphatase (EC 3.1.3.25), encoded by BACPLE_RS15745 [WP_007563775_1].
- N-Acetyl-D-glucosamine 1-phosphate + H+ + UTP -> Diphosphate + UDP-N-acetyl-D-glucosamine in the cytosol. UDP-N-acetylglucosamine diphosphorylase (EC 2.7.7.23), no gene assigned.
- Phosphoenolpyruvate + UDP-N-acetyl-D-glucosamine -> Phosphate + UDP-N-acetyl-3-O-(1-carboxyvinyl)-D-glucosamine in the cytosol. UDP-N-acetylglucosamine 1-carboxyvinyltransferase (EC 2.5.1.7), encoded by murA [WP_007564449_1].
- H+ + Nicotinamide adenine dinucleotide phosphate - reduced + UDP-N-acetyl-3-O-(1-carboxyvinyl)-D-glucosamine -> Nicotinamide adenine dinucleotide phosphate + UDP-N-acetylmuramate in the cytosol. UDP-N-acetylenolpyruvoylglucosamine reductase (EC 1.3.1.98), encoded by murB [WP_007560790_1].
- L-Alanine + ATP + UDP-N-acetylmuramate -> ADP + H+ + Phosphate + UDP-N-acetylmuramoyl-L-alanine in the cytosol. UDP-N-acetylmuramoyl-L-alanine synthetase (EC 6.3.2.8), encoded by murC [WP_007559921_1].
- ATP + D-Glutamate + UDP-N-acetylmuramoyl-L-alanine -> ADP + H+ + Phosphate + UDP-N-acetylmuramoyl-L-alanyl-D-glutamate in the cytosol. UDP-N-acetylmuramoyl-L-alanyl-D-glutamate synthetase (EC 6.3.2.9), encoded by murD [WP_007559927_1].
- Meso-2,6-Diaminoheptanedioate + ATP + UDP-N-acetylmuramoyl-L-alanyl-D-glutamate -> ADP + H+ + Phosphate + UDP-N-acetylmuramoyl-L-alanyl-D-gamma-glutamyl-meso-2,6-diaminopimelate in the cytosol. UDP-N-acetylmuramoyl-L-alanyl-D-glutamyl-meso-2,6-diaminopimelate synthetase (EC 6.3.2.13), encoded by BACPLE_RS06190 [WP_007559931_1].
- H2O + Undecaprenyl diphosphate -> H+ + Phosphate + Undecaprenyl phosphate in the cytosol. Undecaprenyl-diphosphatase, encoded by BACPLE_RS05295 [WP_007559579_1].
- 2 H+ + Undecaprenyl phosphate + UDPgalactose -> UMP + Undecaprenyl diphosphate galactose in the cytosol. Undecaprenol-phosphate galactosephosphotransferase, no gene assigned.
- H2O + Undecaprenyl diphosphate -> H+ + Phosphate + Undecaprenyl phosphate in the extracellular space. Undecaprenyl-diphosphatase (periplasm), encoded by BACPLE_RS05295 [WP_007559579_1].
- H2O + 2 Nicotinamide adenine dinucleotide + UDPglucose -> 3 H+ + 2 Nicotinamide adenine dinucleotide - reduced + UDP-D-glucuronate in the cytosol. UDPglucose 6-dehydrogenase (EC 1.1.1.22), encoded by BACPLE_RS03270 [WP_007558916_1].